Pathway: Biosynthesis of cofactors - Bifidobacterium breve S27
KEGG pathway bbrs01240
Organism: Bifidobacterium breve S27 (Prokaryotes > Bacteria > Actinomycetota > Bifidobacterium)
Projected from a reference pathway through KEGG orthologs, so not all of it need apply to this organism.
Class: Pathway map

[De novo pyrimidine biosynthesis, glutamine (+ PRPP) => UMP (module M00051, complete in this genome)]
1) L-Glutamine => Carbamoyl phosphate. 2 ATP + L-Glutamine + HCO3- + H2O <=> 2 ADP + Orthophosphate + L-Glutamate + Carbamoyl phosphate (R00575, EC 6.3.5.5). Catalysed by carbamoyl-phosphate synthase large subunit: carB (BS27_0634); carbamoyl-phosphate synthase small subunit: carA (BS27_0633).
2) Carbamoyl phosphate => N-Carbamoyl-L-aspartate. Carbamoyl phosphate + L-Aspartate <=> Orthophosphate + N-Carbamoyl-L-aspartate (R01397, EC 2.1.3.2). Catalysed by aspartate carbamoyltransferase catalytic subunit: pyrB (BS27_0972); aspartate carbamoyltransferase regulatory subunit: pyrI (BS27_0973).
3) N-Carbamoyl-L-aspartate => (S)-Dihydroorotate. (S)-Dihydroorotate + H2O <=> N-Carbamoyl-L-aspartate (R01993, EC 3.5.2.3). Catalysed by dihydroorotase: pyrC (BS27_0974).
4) (S)-Dihydroorotate => Orotate. (S)-Dihydroorotate + Quinone <=> Orotate + Hydroquinone (R01868, EC 1.3.5.2). Catalysed by dihydroorotate dehydrogenase: pyrD2 (BS27_0480). Alternatively: (S)-Dihydroorotate + NAD+ <=> Orotate + H+ + NADH (R01869, EC 1.3.1.14). Catalysed by dihydroorotate dehydrogenase electron transfer subunit: pyrK (BS27_0976); dihydroorotate dehydrogenase (NAD+) catalytic subunit: pyrD1 (BS27_0977).
5) Orotate + 5-Phospho-alpha-D-ribose 1-diphosphate => Orotidine 5'-phosphate. Orotidine 5'-phosphate + Diphosphate <=> Orotate + 5-Phospho-alpha-D-ribose 1-diphosphate (R01870, EC 2.4.2.10). Catalysed by orotate phosphoribosyltransferase: pyrE1 (BS27_0279), pyrE2 (BS27_0978).
6) Orotidine 5'-phosphate => UMP. Orotidine 5'-phosphate <=> UMP + CO2 (R00965, EC 4.1.1.23). Catalysed by orotidine-5'-phosphate decarboxylase: pyrF2 (BS27_0635), pyrF1 (BS27_0975).

[NAD biosynthesis, aspartate => quinolinate => NAD (module M00115, partly present)]
1) L-Aspartate => Iminoaspartate. L-Aspartate + Oxygen <=> Iminoaspartate + Hydrogen peroxide (R00481, EC 1.4.3.16). Catalysed by L-aspartate oxidase: nadB (BS27_1242).
2) Iminoaspartate => Quinolinate. Quinolinate + 2 H2O + Orthophosphate <=> Iminoaspartate + Glycerone phosphate (R04292, EC 2.5.1.72). Catalysed by quinolinate synthase: nadA (BS27_1243).
3) Quinolinate => Nicotinate D-ribonucleotide. Nicotinate D-ribonucleotide + Diphosphate + CO2 <=> Quinolinate + 5-Phospho-alpha-D-ribose 1-diphosphate (R03348, EC 2.4.2.19). Catalysed by nicotinate-nucleotide pyrophosphorylase (carboxylating): nadC (BS27_1241).
4) Nicotinate D-ribonucleotide => Deamino-NAD+. ATP + Nicotinate D-ribonucleotide <=> Diphosphate + Deamino-NAD+ (R03005, EC 2.7.7.18). Catalysed by nicotinate-nucleotide adenylyltransferase: nadD (BS27_0725).
5) Deamino-NAD+ => NAD+. Reaction R00189 or R00257. No gene is listed for this step.

[Adenine ribonucleotide biosynthesis, IMP => ADP,ATP (module M00049, partly present)]
1) IMP => N6-(1,2-Dicarboxyethyl)-AMP. GTP + IMP + L-Aspartate <=> GDP + Orthophosphate + N6-(1,2-Dicarboxyethyl)-AMP (R01135, EC 6.3.4.4). Catalysed by adenylosuccinate synthase: purA (BS27_0107).
2) N6-(1,2-Dicarboxyethyl)-AMP => AMP. N6-(1,2-Dicarboxyethyl)-AMP <=> Fumarate + AMP (R01083, EC 4.3.2.2). Catalysed by adenylosuccinate lyase: purB (BS27_1395).
3) AMP => ADP. ATP + AMP <=> 2 ADP (R00127, EC 2.7.4.3). Catalysed by adenylate kinase: adk (BS27_1601).
4) ADP => ATP. Reaction R00331. No gene is listed for this step.

[Pyrimidine ribonucleotide biosynthesis, UMP => UDP/UTP,CDP/CTP (module M00052, partly present)]
1) UMP <=> UDP. ATP + UMP <=> ADP + UDP (R00158, EC 2.7.4.22). Catalysed by uridylate kinase: pyrH (BS27_1080).
2) UDP <=> UTP. Reaction R00156. No gene is listed for this step.
3) UTP => CTP. ATP + UTP + Ammonia <=> ADP + Orthophosphate + CTP (R00571, EC 6.3.4.2). Catalysed by CTP synthase: pyrG (BS27_0912). Alternatively: ATP + UTP + L-Glutamine + H2O <=> ADP + Orthophosphate + CTP + L-Glutamate (R00573, EC 6.3.4.2). Catalysed by CTP synthase: pyrG.
4) CTP <=> CDP. Reaction R00570. No gene is listed for this step.

[C1-unit interconversion, prokaryotes (module M00140, partly present)]
1) Tetrahydrofolate => 5,10-Methylenetetrahydrofolate. Reaction R00945. No gene is listed for this step.
2) 5,10-Methylenetetrahydrofolate <=> 5,10-Methenyltetrahydrofolate. 5,10-Methylenetetrahydrofolate + NADP+ <=> 5,10-Methenyltetrahydrofolate + NADPH (R01220, EC 1.5.1.5). Catalysed by methylenetetrahydrofolate dehydrogenase (NADP+) / methenyltetrahydrofolate cyclohydrolase: folD (BS27_0760).
3) 5,10-Methenyltetrahydrofolate <=> 10-Formyltetrahydrofolate. 5,10-Methenyltetrahydrofolate + H2O <=> 10-Formyltetrahydrofolate + H+ (R01655, EC 3.5.4.9). Catalysed by methylenetetrahydrofolate dehydrogenase (NADP+) / methenyltetrahydrofolate cyclohydrolase: folD.
4) 10-Formyltetrahydrofolate => Tetrahydrofolate. Tetrahydrofolate + Formate + ATP <=> ADP + Orthophosphate + 10-Formyltetrahydrofolate (R00943, EC 6.3.4.3). Catalysed by formate--tetrahydrofolate ligase: fhs (BS27_0195).

[Coenzyme A biosynthesis, pantothenate => CoA (module M00120, partly present)]
1) Pantothenate => D-4'-Phosphopantothenate. ATP + Pantothenate <=> ADP + D-4'-Phosphopantothenate (R03018, EC 2.7.1.33). Catalysed by type III pantothenate kinase: BS27_0523.
2) D-4'-Phosphopantothenate => (R)-4'-Phosphopantothenoyl-L-cysteine. Reaction R04230 or R04231. No gene is listed for this step.
3) (R)-4'-Phosphopantothenoyl-L-cysteine => Pantetheine 4'-phosphate. Reaction R03269. No gene is listed for this step.
4) Pantetheine 4'-phosphate => Dephospho-CoA. ATP + Pantetheine 4'-phosphate <=> Diphosphate + Dephospho-CoA (R03035, EC 2.7.7.3). Catalysed by pantetheine-phosphate adenylyltransferase: coaD (BS27_0393).
5) Dephospho-CoA => CoA. ATP + Dephospho-CoA <=> ADP + CoA (R00130, EC 2.7.1.24). Catalysed by dephospho-CoA kinase: coaE (BS27_0762).

[Further reactions]
L-Glutamate => L-Glutamyl-tRNA(Glu). tRNA(Glu) + L-Glutamate + ATP <=> L-Glutamyl-tRNA(Glu) + Diphosphate + AMP (R05578, EC 6.1.1.17). Catalysed by glutamyl-tRNA synthetase: gltX1 (BS27_0204).
3-Ketoglutaryl-[acp] methyl ester => 3-Hydroxyglutaryl-[acp] methyl ester. 3-Ketoglutaryl-[acp] methyl ester + NADPH + H+ <=> 3-Hydroxyglutaryl-[acp] methyl ester + NADP+ (R10116, EC 1.1.1.100). Catalysed by 3-oxoacyl-[acyl-carrier protein] reductase: fabG (BS27_0144).
3-Ketopimeloyl-[acp] methyl ester => 3-Hydroxypimeloyl-[acp] methyl ester. 3-Ketopimeloyl-[acp] methyl ester + NADPH + H+ <=> 3-Hydroxypimeloyl-[acp] methyl ester + NADP+ (R10120, EC 1.1.1.100). Catalysed by 3-oxoacyl-[acyl-carrier protein] reductase: fabG.
Riboflavin => FMN. ATP + Riboflavin <=> ADP + FMN (R00549, EC 2.7.1.26). Catalysed by riboflavin kinase / FMN adenylyltransferase: ribF (BS27_1585).
FMN => FAD. ATP + FMN <=> Diphosphate + FAD (R00161, EC 2.7.7.2). Catalysed by riboflavin kinase / FMN adenylyltransferase: ribF.
1-Deoxy-D-xylulose 5-phosphate + Iminoglycine + Thiocarboxy-[sulfur-carrier protein] => 2-[(2R,5Z)-2-Carboxy-4-methylthiazol-5(2H)-ylidene]ethyl phosphate. 1-Deoxy-D-xylulose 5-phosphate + Iminoglycine + Thiocarboxy-[sulfur-carrier protein] <=> 2-[(2R,5Z)-2-Carboxy-4-methylthiazol-5(2H)-ylidene]ethyl phosphate + Sulfur-carrier protein + 2 H2O (R10247, EC 2.8.1.10). Catalysed by thiazole synthase: thiG (BS27_0698).
Aminoimidazole ribotide => 4-Amino-2-methyl-5-(phosphooxymethyl)pyrimidine. Aminoimidazole ribotide + S-Adenosyl-L-methionine <=> 4-Amino-2-methyl-5-(phosphooxymethyl)pyrimidine + 5'-Deoxyadenosine + L-Methionine + Formate + CO (R03472, EC 4.1.99.17). Catalysed by phosphomethylpyrimidine synthase: thiE_thiC (BS27_1331).
4-Amino-2-methyl-5-(phosphooxymethyl)pyrimidine => 4-Amino-5-hydroxymethyl-2-methylpyrimidine diphosphate. ATP + 4-Amino-2-methyl-5-(phosphooxymethyl)pyrimidine <=> ADP + 4-Amino-5-hydroxymethyl-2-methylpyrimidine diphosphate (R04509, EC 2.7.4.7). Catalysed by hydroxymethylpyrimidine/phosphomethylpyrimidine kinase: thiD (BS27_1333).
1,4-Dihydroxy-2-naphthoate + all-trans-Polyprenyl diphosphate => Demethylmenaquinol. all-trans-Polyprenyl diphosphate + 1,4-Dihydroxy-2-naphthoate <=> Demethylmenaquinol + Diphosphate + CO2 (R10757, EC 2.5.1.74). Catalysed by 1,4-dihydroxy-2-naphthoate polyprenyltransferase: menA (BS27_1557).
7,8-Dihydroneopterin => 6-(Hydroxymethyl)-7,8-dihydropterin. 7,8-Dihydroneopterin <=> Glycolaldehyde + 6-(Hydroxymethyl)-7,8-dihydropterin (R03504, EC 4.1.2.25). Catalysed by dihydroneopterin aldolase / 2-amino-4-hydroxy-6-hydroxymethyldihydropteridine diphosphokinase: sulD (BS27_1517).
6-(Hydroxymethyl)-7,8-dihydropterin => Dihydropteroate. 6-(Hydroxymethyl)-7,8-dihydropterin + 4-Aminobenzoate <=> Dihydropteroate + H2O (R03066, EC 2.5.1.15). Catalysed by dihydropteroate synthase: folP (BS27_1518).
6-Hydroxymethyl-7,8-dihydropterin diphosphate => Dihydropteroate. 6-Hydroxymethyl-7,8-dihydropterin diphosphate + 4-Aminobenzoate <=> Diphosphate + Dihydropteroate (R03067, EC 2.5.1.15). Catalysed by dihydropteroate synthase: folP.
Dihydropteroate => Dihydrofolate. ATP + Dihydropteroate + L-Glutamate <=> ADP + Orthophosphate + Dihydrofolate (R02237, EC 6.3.2.12, 6.3.2.17). Catalysed by dihydrofolate synthase / folylpolyglutamate synthase: folC (BS27_1267).
Dihydrofolate <=> Tetrahydrofolate. Tetrahydrofolate + NAD+ <=> Dihydrofolate + NADH + H+ (R00936, EC 1.5.1.3). Catalysed by dihydrofolate reductase: dfrA (BS27_1545).
Dihydrofolate <=> Tetrahydrofolate. Tetrahydrofolate + NADP+ <=> Dihydrofolate + NADPH + H+ (R00939, EC 1.5.1.3). Catalysed by dihydrofolate reductase: dfrA.
D-Glucose 1-phosphate => UDP-glucose. UTP + D-Glucose 1-phosphate <=> Diphosphate + UDP-glucose (R00289, EC 2.7.7.9). Catalysed by UTP--glucose-1-phosphate uridylyltransferase: ugpA (BS27_1028).
2-Oxo-3-hydroxy-4-phosphobutanoate <=> O-Phospho-4-hydroxy-L-threonine. O-Phospho-4-hydroxy-L-threonine + 2-Oxoglutarate <=> 2-Oxo-3-hydroxy-4-phosphobutanoate + L-Glutamate (R05085, EC 2.6.1.52). Catalysed by phosphoserine aminotransferase: serC (BS27_1552).
Thiamine => Thiamin diphosphate. ATP + Thiamine <=> AMP + Thiamin diphosphate (R00619, EC 2.7.6.2). Catalysed by thiamine pyrophosphokinase: BS27_1254.
L-Valine <=> 3-Methyl-2-oxobutanoic acid. L-Valine + 2-Oxoglutarate <=> 3-Methyl-2-oxobutanoic acid + L-Glutamate (R01214, EC 2.6.1.42). Catalysed by branched-chain amino acid aminotransferase: ilvE (BS27_0935).
3-Aminopropanal => beta-Alanine. 3-Aminopropanal + NAD+ + H2O <=> beta-Alanine + NADH + H+ (R00904, EC 1.2.1.3). Catalysed by aldehyde dehydrogenase (NAD+): aldH (BS27_0577).
L-Glutamate => gamma-L-Glutamyl-L-cysteine. ATP + L-Glutamate + L-Cysteine <=> ADP + Orthophosphate + gamma-L-Glutamyl-L-cysteine (R00894, EC 6.3.2.2). Catalysed by glutamate---cysteine ligase: gshA (BS27_1468).
D-Ribose 5-phosphate + D-Glyceraldehyde 3-phosphate + L-Glutamine => Pyridoxal phosphate. D-Ribose 5-phosphate + D-Glyceraldehyde 3-phosphate + L-Glutamine <=> Pyridoxal phosphate + L-Glutamate + 3 H2O + Orthophosphate (R10089, EC 4.3.3.6). Catalysed by pyridoxal 5'-phosphate synthase pdxS subunit: BS27_0538; pyridoxal 5'-phosphate synthase pdxT subunit: BS27_0539.
Chorismate => 4-Amino-4-deoxychorismate. Chorismate + L-Glutamine <=> 4-Amino-4-deoxychorismate + L-Glutamate (R01716, EC 2.6.1.85). Catalysed by para-aminobenzoate synthetase component II: pabA (BS27_0075).
GTP => 7,8-Dihydroneopterin 3'-triphosphate. GTP + H2O <=> 7,8-Dihydroneopterin 3'-triphosphate + Formate (R00424, EC 3.5.4.16). Catalysed by GTP cyclohydrolase IA: folE (BS27_1519).
NAD+ => NADP+. ATP + NAD+ <=> ADP + NADP+ (R00104, EC 2.7.1.23). Catalysed by NAD+ kinase: BS27_0712.
Dihydrofolate <=> Folate. Dihydrofolate + NAD+ <=> Folate + NADH + H+ (R02235, EC 1.5.1.3). Catalysed by dihydrofolate reductase: dfrA.
Folate => Tetrahydrofolate. Tetrahydrofolate + 2 NAD+ <=> Folate + 2 NADH + 2 H+ (R00937, EC 1.5.1.3). Catalysed by dihydrofolate reductase: dfrA.
Tetrahydrofolate <=> THF-L-glutamate. ATP + Tetrahydrofolate + L-Glutamate <=> ADP + Orthophosphate + THF-L-glutamate (R00942, EC 6.3.2.17). Catalysed by dihydrofolate synthase / folylpolyglutamate synthase: folC.
Folate => Tetrahydrofolate. Tetrahydrofolate + 2 NADP+ <=> Folate + 2 NADPH + 2 H+ (R00940, EC 1.5.1.3). Catalysed by dihydrofolate reductase: dfrA.
Dihydrofolate <=> Folate. Dihydrofolate + NADP+ <=> Folate + NADPH + H+ (R02236, EC 1.5.1.3). Catalysed by dihydrofolate reductase: dfrA.
Thiamine => 5-(2-Hydroxyethyl)-4-methylthiazole + 4-Amino-5-hydroxymethyl-2-methylpyrimidine. Thiamine + H2O <=> 4-Amino-5-hydroxymethyl-2-methylpyrimidine + 5-(2-Hydroxyethyl)-4-methylthiazole + H+ (R02133, EC 3.5.99.2). Catalysed by thiaminase (transcriptional activator TenA): tenA (BS27_0961).
4-Amino-5-hydroxymethyl-2-methylpyrimidine => 4-Amino-2-methyl-5-(phosphooxymethyl)pyrimidine. ATP + 4-Amino-5-hydroxymethyl-2-methylpyrimidine <=> ADP + 4-Amino-2-methyl-5-(phosphooxymethyl)pyrimidine (R03471, EC 2.7.1.49). Catalysed by hydroxymethylpyrimidine/phosphomethylpyrimidine kinase: thiD.
5-(2-Hydroxyethyl)-4-methylthiazole => 4-Methyl-5-(2-phosphooxyethyl)thiazole. ATP + 5-(2-Hydroxyethyl)-4-methylthiazole <=> ADP + 4-Methyl-5-(2-phosphooxyethyl)thiazole (R04448, EC 2.7.1.50). Catalysed by hydroxyethylthiazole kinase: thiM (BS27_1330).
Enzyme N6-(dihydrolipoyl)lysine <=> Enzyme N6-(lipoyl)lysine. Enzyme N6-(dihydrolipoyl)lysine + NAD+ <=> Enzyme N6-(lipoyl)lysine + NADH + H+ (R07618, EC 1.8.1.4). Catalysed by dihydrolipoyl dehydrogenase: pdhD (BS27_0674).
Pyridoxal <=> Pyridoxal phosphate. ATP + Pyridoxal <=> ADP + Pyridoxal phosphate (R00174, EC 2.7.1.35). Catalysed by pyridoxine kinase: BS27_0816.
L-Methionine => S-Adenosyl-L-methionine. Orthophosphate + Diphosphate + S-Adenosyl-L-methionine <=> ATP + L-Methionine + H2O (R00177, EC 2.5.1.6). Catalysed by S-adenosylmethionine synthetase: metK (BS27_1417).
Nicotinamide => Nicotinate. Nicotinamide + H2O <=> Nicotinate + Ammonia (R01268, EC 3.5.1.19). Catalysed by nicotinamidase/pyrazinamidase: pncA (BS27_0884).
Nicotinate => Nicotinate D-ribonucleotide. Nicotinate D-ribonucleotide + Diphosphate + ADP + Orthophosphate <=> Nicotinate + 5-Phospho-alpha-D-ribose 1-diphosphate + ATP + H2O + H+ (R01724, EC 6.3.4.21). Catalysed by nicotinate phosphoribosyltransferase: pncB (BS27_0405).
Pyridoxine <=> Pyridoxine phosphate. ATP + Pyridoxine <=> ADP + Pyridoxine phosphate (R01909, EC 2.7.1.35). Catalysed by pyridoxine kinase: BS27_0816.
L-Cysteine => [Enzyme]-S-sulfanylcysteine. [Enzyme]-cysteine + L-Cysteine <=> [Enzyme]-S-sulfanylcysteine + L-Alanine (R07460, EC 2.8.1.7). Catalysed by cysteine desulfurase: iscS (BS27_1240).
Octanoic acid => [Lipoyl-carrier protein E2]-N6-octanoyl-L-lysine. ATP + Octanoic acid + Lipoyl-carrier protein E2 <=> [Lipoyl-carrier protein E2]-N6-octanoyl-L-lysine + AMP + Diphosphate (R12429, EC 6.3.1.20). Catalysed by lipoate---protein ligase: lplA (BS27_0476).
7,8-Dihydrobiopterin => Tetrahydrobiopterin. Tetrahydrobiopterin + NADP+ <=> 7,8-Dihydrobiopterin + NADPH + H+ (R11765, EC 1.5.1.3). Catalysed by dihydrofolate reductase: dfrA.
THF-polyglutamate <=> THF-polyglutamate. ATP + THF-polyglutamate(n) + L-Glutamate <=> ADP + Orthophosphate + THF-polyglutamate(n+1) (R04241, EC 6.3.2.17). Catalysed by dihydrofolate synthase / folylpolyglutamate synthase: folC.

[Modules complete in this genome]
De novo pyrimidine biosynthesis, glutamine (+ PRPP) => UMP (M00051)
Pyridoxal phosphate biosynthesis, R5P + glyceraldehyde-3P + glutamine => pyridoxal-P (M00916)
